Glycolysis / Gluconeogenesis in Roseburia hominis (strain DSM 16839 / NCIMB 14029 / A2-183)
Subsystem of Path2Models BMID000000140592, a genome-scale metabolic model of Roseburia hominis (strain DSM 16839 / NCIMB 14029 / A2-183). It holds 40 reactions and 55 genes.
The model assigns no subsystems; reactions are grouped by the KEGG pathway of their KEGG reaction, so a group may be only a fragment of its pathway. Arrows are two-way because the pipeline did not curate directions.

1. D-fructose-1,6-bisphosphate D-glyceraldehyde-3-phosphate-lyase (glycerone-phosphate-forming), EC 4.1.2.13
   D-fructofuranose 1,6-bisphosphate(4-) <=> D-glyceraldehyde 3-phosphate + glycerone phosphate  (intracellular)
   Genes: fba or MetaCyc_GHYQ_504_MONOMER

2. D-glyceraldehyde-3-phosphate:NAD+ oxidoreductase (phosphorylating), EC 1.2.1.12, 1.2.1.13, 1.2.1.59
   H(+) + NADH(2-) + 3-phosphonato-D-glyceroyl phosphate(4-) <=> D-glyceraldehyde 3-phosphate + NAD(+) + phosphate  (intracellular)
   Genes: gap or MetaCyc_GHYQ_1064_MONOMER

3. D-glyceraldehyde-3-phosphate aldose-ketose-isomerase, EC 5.3.1.1
   glycerone phosphate <=> D-glyceraldehyde 3-phosphate  (intracellular)
   Genes: tpiA or MetaCyc_GHYQ_1066_MONOMER

4. D-glyceraldehyde-3-phosphate:NADP+ oxidoreductase (phosphorylating), EC 1.2.1.13, 1.2.1.59
   H(+) + 3-phosphonato-D-glyceroyl phosphate(4-) + NADPH <=> NADP(+) + D-glyceraldehyde 3-phosphate + phosphate  (intracellular)
   Genes: gap

5. Ethanol:NADP+ oxidoreductase, EC 1.1.1.1, 1.1.1.184, 1.1.1.191, 1.1.1.2, 1.1.1.21, 1.1.1.215, 1.1.1.263, 1.1.1.265, 1.1.1.283, 1.1.1.71, 1.1.1.72, 1.1.1.79, 1.1.1.91
   H(+) + NADPH + acetaldehyde <=> ethanol + NADP(+)  (intracellular)
   Genes: RHOM_RS16090

6. ethanol:NAD+ oxidoreductase, EC 1.1.1.1, 1.1.1.6, 1.1.1.71, 1.1.1.78
   H(+) + NADH(2-) + acetaldehyde <=> ethanol + NAD(+)  (intracellular)
   Genes: RHOM_RS16090 or MetaCyc_GHYQ_771_MONOMER

7. ethanol:cytochrome c oxidoreductase, EC 1.1.2.8
   2 H(+) + 2 ferrocytochrome c + acetaldehyde <=> 2 ferricytochrome c + ethanol  (intracellular)
   Genes: RHOM_RS16090

8. ethanol:cytochrome c oxidoreductase, EC 1.1.2.7
   2 H(+) + 2 a reduced cytochrome cL + acetaldehyde <=> ethanol + 2 Cytochrome cL  (intracellular)
   Genes: RHOM_RS16090

9. (S)-Lactate:NAD+ oxidoreductase, EC 1.1.1.27
   H(+) + NADH(2-) + pyruvate <=> (S)-lactate + NAD(+)  (intracellular)
   Genes: RHOM_RS15425 or MetaCyc_GHYQ_3221_MONOMER

10. enzyme N6-(dihydrolipoyl)lysine:NAD+ oxidoreductase, EC 1.8.1.4
   H(+) + NADH(2-) + Enzyme N6-(lipoyl)lysine <=> dihydrolipoylprotein + NAD(+)  (intracellular)
   Genes: RHOM_RS00340 or RHOM_RS00345

11. acetyl-CoA:enzyme N6-(dihydrolipoyl)lysine S-acetyltransferase, EC 2.3.1.12
   dihydrolipoylprotein + acetyl-CoA(4-) <=> CoA + [Dihydrolipoyllysine-residue acetyltransferase] S-acetyldihydrolipoyllysine  (intracellular)
   Genes: RHOM_RS00340 or RHOM_RS00345

12. R03270, EC 1.2.4.1
   H(+) + [Dihydrolipoyllysine-residue acetyltransferase] S-acetyldihydrolipoyllysine + Thiamine diphosphate <=> 2-Hydroxyethyl-ThPP + Enzyme N6-(lipoyl)lysine  (intracellular)
   Genes: RHOM_RS00340 or RHOM_RS00345

13. pyruvate:thiamin diphosphate acetaldehydetransferase (decarboxylating), EC 1.2.4.1, 2.2.1.6, 4.1.1.1
   H(+) + H(+) + pyruvate + Thiamine diphosphate <=> CO(2) + 2-Hydroxyethyl-ThPP  (intracellular)
   Genes: ilvB or ilvB or ilvN or RHOM_RS00340 or RHOM_RS00345

14. ATP:oxaloacetate carboxy-lyase (transphosphorylating;phosphoenolpyruvate-forming), EC 4.1.1.49
   CO(2) + ADP + phosphoenolpyruvate <=> ATP + oxaloacetate  (intracellular)
   Genes: pckA or MetaCyc_GHYQ_2061_MONOMER

15. GTP:oxaloacetate carboxy-lyase (adding GTP;phosphoenolpyruvate-forming), EC 4.1.1.32
   H(+) + oxaloacetate + GTP <=> CO(2) + GDP(2-) + phosphoenolpyruvate  (intracellular)
   Genes: pckA

16. pyruvate:ferredoxin 2-oxidoreductase (CoA-acetylating), EC 1.2.7.-, 1.2.7.1
   H(+) + CO(2) + reduced ferredoxin + acetyl-CoA(4-) <=> CoA + oxidized ferredoxin + pyruvate  (intracellular)
   Genes: RHOM_RS00340 or RHOM_RS00345 or pflB or nifJ or MetaCyc_GHYQ_69_MONOMER or MetaCyc_GHYQ_70_MONOMER

17. ATP:pyruvate 2-O-phosphotransferase, EC 2.7.1.40
   pyruvate + ATP <=> H(+) + ADP + phosphoenolpyruvate  (intracellular)
   Genes: pyk or MetaCyc_GHYQ_687_MONOMER or MetaCyc_GHYQ_2984_MONOMER

18. 2-phospho-D-glycerate hydro-lyase (phosphoenolpyruvate-forming), EC 4.2.1.11
   H2O + phosphoenolpyruvate <=> 2-phospho-D-glycerate  (intracellular)
   Genes: eno or eno or MetaCyc_GHYQ_2145_MONOMER or MetaCyc_GHYQ_2298_MONOMER

19. 2-Phospho-D-glycerate 2,3-phosphomutase, EC 5.4.2.1, 5.4.2.4
   3-phospho-D-glycerate <=> 2-phospho-D-glycerate  (intracellular)
   Genes: RHOM_RS02555 or gpmI or RHOM_RS08930 or RHOM_RS15555 or MetaCyc_GHYQ_1836_MONOMER or MetaCyc_GHYQ_1853_MONOMER or MetaCyc_GHYQ_3247_MONOMER or MetaCyc_GHYQ_1068_MONOMER

20. ITP:oxaloacetate carboxy-lyase (adding ITP; phosphoenolpyruvate-forming), EC 4.1.1.32, 4.1.1.49
   H(+) + CO(2) + phosphoenolpyruvate + IDP <=> ITP(3-) + oxaloacetate  (intracellular)
   Genes: pckA

21. ATP:D-fructose-6-phosphate 1-phosphotransferase, EC 2.7.1.11
   H(+) + D-fructofuranose 1,6-bisphosphate(4-) + ADP <=> ATP + beta-D-fructofuranose 6-phosphate(2-)  (intracellular)
   Genes: pfkA or RHOM_RS04645 or RHOM_RS13970 or RHOM_RS05260 or MetaCyc_GHYQ_747_MONOMER or MetaCyc_GHYQ_973_MONOMER or MetaCyc_GHYQ_2910_MONOMER

22. D-Fructose-1,6-bisphosphate 1-phosphohydrolase, EC 3.1.3.11
   H2O + D-fructofuranose 1,6-bisphosphate(4-) <=> beta-D-fructofuranose 6-phosphate(2-) + phosphate  (intracellular)
   Genes: RHOM_RS05260 or pfkA or RHOM_RS04645 or RHOM_RS13970 or MetaCyc_GHYQ_1102_MONOMER

23. alpha-D-Glucose 6-phosphate ketol-isomerase, EC 5.3.1.9
   beta-D-fructofuranose 6-phosphate(2-) <=> alpha-D-glucose 6-phosphate(2-)  (intracellular)
   Genes: RHOM_RS14545 or MetaCyc_GHYQ_3031_MONOMER

24. alpha-D-Glucose 1-phosphate 1,6-phosphomutase, EC 5.4.2.10, 5.4.2.2, 5.4.2.5, 5.4.2.6, 5.4.2.8
   alpha-D-glucose 6-phosphate(2-) <=> alpha-D-glucose 1-phosphate(2-)  (intracellular)
   Genes: RHOM_RS02235 or RHOM_RS11180 or MetaCyc_GHYQ_466_MONOMER

25. alpha-D-Glucose 6-phosphate ketol-isomerase, EC 5.1.3.15, 5.3.1.9
   alpha-D-glucose 6-phosphate(2-) <=> beta-D-glucose 6-phosphate(2-)  (intracellular)
   Genes: RHOM_RS14545

26. D-glucose-6-phosphate aldose-ketose-isomerase, EC 5.3.1.9
   beta-D-fructofuranose 6-phosphate(2-) <=> beta-D-glucose 6-phosphate(2-)  (intracellular)
   Genes: RHOM_RS14545 or MetaCyc_GHYQ_3031_MONOMER

27. ATP:beta-D-glucose 6-phosphotransferase, EC 2.7.1.1, 2.7.1.2
   H(+) + beta-D-glucose 6-phosphate(2-) + ADP <=> beta-D-glucose + ATP  (intracellular)
   Genes: RHOM_RS13680 or MetaCyc_GHYQ_2850_MONOMER

28. D-glucose 1-epimerase, EC 5.1.3.3
   beta-D-glucose <=> alpha-D-glucose  (intracellular)
   Genes: RHOM_RS05930 or RHOM_RS15635

29. ATP:alpha-D-glucose 6-phosphotransferase, EC 2.7.1.1, 2.7.1.2
   H(+) + alpha-D-glucose 6-phosphate(2-) + ADP <=> ATP + alpha-D-glucose  (intracellular)
   Genes: RHOM_RS13680

30. alpha-D-Glucose 6-phosphate phosphohydrolase, EC 3.1.3.9
   H2O + alpha-D-glucose 6-phosphate(2-) <=> phosphate + alpha-D-glucose  (intracellular)
   Genes: RHOM_RS13680

31. Polyphosphate:D-glucose 6-phosphotransferase, EC 2.7.1.63
   an oligophosphate + alpha-D-glucose <=> an oligophosphate + alpha-D-glucose 6-phosphate(2-)  (intracellular)
   Genes: RHOM_RS13680

32. Polyphosphate:D-glucose 6-phosphotransferase, EC 2.7.1.63
   beta-D-glucose + an oligophosphate <=> an oligophosphate + beta-D-glucose 6-phosphate(2-)  (intracellular)
   Genes: RHOM_RS13680

33. Arbutin 6-phosphate glucohydrolase, EC 3.2.1.86
   H2O + arbutin 6-phosphate <=> hydroquinone + beta-D-glucose 6-phosphate(2-)  (intracellular)
   Genes: RHOM_RS03390

34. Salicin 6-phosphate glucohydrolase, EC 3.2.1.86
   H2O + salicin-6-phosphate <=> salicyl alcohol + beta-D-glucose 6-phosphate(2-)  (intracellular)
   Genes: RHOM_RS03390

35. ADP:D-glucose 6-phosphotransferase, EC 2.7.1.147
   H(+) + AMP + beta-D-glucose 6-phosphate(2-) <=> beta-D-glucose + ADP  (intracellular)
   Genes: RHOM_RS13680

36. ADP:D-glucose 6-phosphotransferase, EC 2.7.1.147
   H(+) + AMP + alpha-D-glucose 6-phosphate(2-) <=> ADP + alpha-D-glucose  (intracellular)
   Genes: RHOM_RS13680

37. ADP:D-fructose-6-phosphate 1-phosphotransferase, EC 2.7.1.146
   H(+) + AMP + D-fructofuranose 1,6-bisphosphate(4-) <=> ADP + beta-D-fructofuranose 6-phosphate(2-)  (intracellular)
   Genes: pfkA or RHOM_RS04645 or RHOM_RS05260 or RHOM_RS13970

38. ATP:3-phospho-D-glycerate 1-phosphotransferase, EC 2.7.2.3
   3-phosphonato-D-glyceroyl phosphate(4-) + ADP <=> 3-phospho-D-glycerate + ATP  (intracellular)
   Genes: RHOM_RS05095 or MetaCyc_GHYQ_1065_MONOMER

39. Acetate:CoA ligase (ADP-forming), EC 6.2.1.13
   CoA + acetate + ATP <=> acetyl-CoA(4-) + ADP + phosphate  (intracellular)

40. Acetate:CoA ligase (AMP-forming), EC 6.2.1.1
   diphosphate(3-) + AMP + acetyl-CoA(4-) <=> CoA + acetate + ATP  (intracellular)
   Genes: MetaCyc_GHYQ_1937_MONOMER

Genes: fba, MetaCyc_GHYQ_504_MONOMER, RHOM_RS16090, MetaCyc_GHYQ_771_MONOMER, RHOM_RS15425, MetaCyc_GHYQ_3221_MONOMER, pyk, MetaCyc_GHYQ_687_MONOMER, MetaCyc_GHYQ_2984_MONOMER, eno, MetaCyc_GHYQ_2145_MONOMER, MetaCyc_GHYQ_2298_MONOMER, RHOM_RS02555, gpmI, RHOM_RS08930, RHOM_RS15555, MetaCyc_GHYQ_1836_MONOMER, MetaCyc_GHYQ_1853_MONOMER, MetaCyc_GHYQ_3247_MONOMER, MetaCyc_GHYQ_1068_MONOMER, gap, MetaCyc_GHYQ_1064_MONOMER, tpiA, MetaCyc_GHYQ_1066_MONOMER, pfkA, RHOM_RS04645, RHOM_RS13970, RHOM_RS05260, MetaCyc_GHYQ_747_MONOMER, MetaCyc_GHYQ_973_MONOMER, MetaCyc_GHYQ_2910_MONOMER, MetaCyc_GHYQ_1102_MONOMER, RHOM_RS14545, MetaCyc_GHYQ_3031_MONOMER, RHOM_RS02235, RHOM_RS11180, MetaCyc_GHYQ_466_MONOMER, RHOM_RS13680, MetaCyc_GHYQ_2850_MONOMER, RHOM_RS05930, RHOM_RS15635, RHOM_RS05095, MetaCyc_GHYQ_1065_MONOMER, RHOM_RS03390, pckA, MetaCyc_GHYQ_2061_MONOMER, RHOM_RS00340, RHOM_RS00345, pflB, nifJ, MetaCyc_GHYQ_69_MONOMER, MetaCyc_GHYQ_70_MONOMER, ilvB, ilvN, MetaCyc_GHYQ_1937_MONOMER